One subsystem of ecModel_batch (SysBioChalmers/EnzymeConstrained_humanModels), a genome-scale metabolic model of Homo sapiens: 225 reactions and 15 genes (part 1 of 2).

reaction | equation | compartment | EC | gene rule | PMID
(arm) | CMP-N-acetylneuraminate + l2fn2m2masn => pmet_HMR_7335 | Golgi apparatus | - | ST3GAL4 or ST3GAL3 | -
(No1) | 0.00047081 prot_Q11206 [extracellular] + pmet_HMR_7335 [Golgi apparatus] => CMP [Golgi apparatus] + H+ [Golgi apparatus] + keratan sulfate I biosynthesis, precursor 1 [Golgi apparatus] | several | - | ST3GAL4 | -
(arm) | keratan sulfate I biosynthesis, precursor 1 + UDP-N-acetylglucosamine => pmet_HMR_7336 | Golgi apparatus | - | B3GNT7 or B3GNT2 or B4GAT1 or QTGAL | -
(No1) | 0.00029869 prot_Q8NFL0 [extracellular] + pmet_HMR_7336 [Golgi apparatus] => H+ [Golgi apparatus] + keratan sulfate I biosynthesis, precursor 2 [Golgi apparatus] + UDP [Golgi apparatus] | several | - | B3GNT7 | -
(arm) | keratan sulfate I biosynthesis, precursor 2 + UDP-galactose => pmet_HMR_7337 | Golgi apparatus | - | B4GALT1 or B4GALT2 or B4GALT5 or B4GALT3 | -
(No1) | 5.4616e-08 prot_P15291 [extracellular] + pmet_HMR_7337 [Golgi apparatus] => H+ [Golgi apparatus] + keratan sulfate I biosynthesis, precursor 3 [Golgi apparatus] + UDP [Golgi apparatus] | several | - | B4GALT1 | -
(arm) | keratan sulfate I biosynthesis, precursor 3 + UDP-N-acetylglucosamine => pmet_HMR_7338 | Golgi apparatus | - | B3GNT7 or B3GNT2 or B4GAT1 or QTGAL | -
(No1) | 0.00029869 prot_Q8NFL0 [extracellular] + pmet_HMR_7338 [Golgi apparatus] => H+ [Golgi apparatus] + keratan sulfate I biosynthesis, precursor 4 [Golgi apparatus] + UDP [Golgi apparatus] | several | - | B3GNT7 | -
(No1) | keratan sulfate I biosynthesis, precursor 4 [Golgi apparatus] + PAPS [Golgi apparatus] + 0.00053419 prot_Q9Y4C5 [extracellular] => H+ [Golgi apparatus] + keratan sulfate I biosynthesis, precursor 5 [Golgi apparatus] + PAP [Golgi apparatus] | several | - | CHST2 | -
(arm) | keratan sulfate I biosynthesis, precursor 5 + UDP-galactose => pmet_HMR_7340 | Golgi apparatus | - | B4GALT1 or B4GALT2 or B4GALT5 or B4GALT3 | -
(No1) | 5.4616e-08 prot_P15291 [extracellular] + pmet_HMR_7340 [Golgi apparatus] => H+ [Golgi apparatus] + keratan sulfate I biosynthesis, precursor 6 [Golgi apparatus] + UDP [Golgi apparatus] | several | - | B4GALT1 | -
(arm) | keratan sulfate I biosynthesis, precursor 6 + UDP-N-acetylglucosamine => pmet_HMR_7341 | Golgi apparatus | - | B3GNT7 or B3GNT2 or B4GAT1 or QTGAL | -
(No1) | 0.00029869 prot_Q8NFL0 [extracellular] + pmet_HMR_7341 [Golgi apparatus] => H+ [Golgi apparatus] + keratan sulfate I biosynthesis, precursor 7 [Golgi apparatus] + UDP [Golgi apparatus] | several | - | B3GNT7 | -
(No1) | keratan sulfate I biosynthesis, precursor 7 [Golgi apparatus] + PAPS [Golgi apparatus] + 0.00053419 prot_Q9Y4C5 [extracellular] => H+ [Golgi apparatus] + keratan sulfate I biosynthesis, precursor 8 [Golgi apparatus] + PAP [Golgi apparatus] | several | - | CHST2 | -
(arm) | keratan sulfate I biosynthesis, precursor 8 + UDP-galactose => pmet_HMR_7343 | Golgi apparatus | - | B4GALT1 or B4GALT2 or B4GALT5 or B4GALT3 | -
(No1) | 5.4616e-08 prot_P15291 [extracellular] + pmet_HMR_7343 [Golgi apparatus] => H+ [Golgi apparatus] + keratan sulfate I biosynthesis, precursor 9 [Golgi apparatus] + UDP [Golgi apparatus] | several | - | B4GALT1 | -
(arm) | keratan sulfate I biosynthesis, precursor 9 + UDP-N-acetylglucosamine => pmet_HMR_7344 | Golgi apparatus | - | B3GNT7 or B3GNT2 or B4GAT1 or QTGAL | -
(No1) | 0.00029869 prot_Q8NFL0 [extracellular] + pmet_HMR_7344 [Golgi apparatus] => H+ [Golgi apparatus] + keratan sulfate I biosynthesis, precursor 10 [Golgi apparatus] + UDP [Golgi apparatus] | several | - | B3GNT7 | -
(No1) | keratan sulfate I biosynthesis, precursor 10 [Golgi apparatus] + PAPS [Golgi apparatus] + 0.00053419 prot_Q9Y4C5 [extracellular] => H+ [Golgi apparatus] + keratan sulfate I biosynthesis, precursor 11 [Golgi apparatus] + PAP [Golgi apparatus] | several | - | CHST2 | -
(arm) | keratan sulfate I biosynthesis, precursor 11 + UDP-galactose => pmet_HMR_7346 | Golgi apparatus | - | B4GALT1 or B4GALT2 or B4GALT5 or B4GALT3 | -
(No1) | 5.4616e-08 prot_P15291 [extracellular] + pmet_HMR_7346 [Golgi apparatus] => H+ [Golgi apparatus] + keratan sulfate I biosynthesis, precursor 12 [Golgi apparatus] + UDP [Golgi apparatus] | several | - | B4GALT1 | -
(arm) | keratan sulfate I biosynthesis, precursor 12 + UDP-N-acetylglucosamine => pmet_HMR_7347 | Golgi apparatus | - | B3GNT7 or B3GNT2 or B4GAT1 or QTGAL | -
(No1) | 0.00029869 prot_Q8NFL0 [extracellular] + pmet_HMR_7347 [Golgi apparatus] => H+ [Golgi apparatus] + keratan sulfate I biosynthesis, precursor 13 [Golgi apparatus] + UDP [Golgi apparatus] | several | - | B3GNT7 | -
(No1) | keratan sulfate I biosynthesis, precursor 13 [Golgi apparatus] + PAPS [Golgi apparatus] + 0.00053419 prot_Q9Y4C5 [extracellular] => H+ [Golgi apparatus] + keratan sulfate I biosynthesis, precursor 14 [Golgi apparatus] + PAP [Golgi apparatus] | several | - | CHST2 | -
(arm) | keratan sulfate I biosynthesis, precursor 14 + UDP-galactose => pmet_HMR_7349 | Golgi apparatus | - | B4GALT1 or B4GALT2 or B4GALT5 or B4GALT3 | -
(No1) | 5.4616e-08 prot_P15291 [extracellular] + pmet_HMR_7349 [Golgi apparatus] => H+ [Golgi apparatus] + keratan sulfate I biosynthesis, precursor 15 [Golgi apparatus] + UDP [Golgi apparatus] | several | - | B4GALT1 | -
(arm) | keratan sulfate I biosynthesis, precursor 15 + UDP-N-acetylglucosamine => pmet_HMR_7350 | Golgi apparatus | - | B3GNT7 or B3GNT2 or B4GAT1 or QTGAL | -
(No1) | 0.00029869 prot_Q8NFL0 [extracellular] + pmet_HMR_7350 [Golgi apparatus] => H+ [Golgi apparatus] + keratan sulfate I biosynthesis, precursor 16 [Golgi apparatus] + UDP [Golgi apparatus] | several | - | B3GNT7 | -
(No1) | keratan sulfate I biosynthesis, precursor 16 [Golgi apparatus] + PAPS [Golgi apparatus] + 0.00053419 prot_Q9Y4C5 [extracellular] => H+ [Golgi apparatus] + keratan sulfate I biosynthesis, precursor 17 [Golgi apparatus] + PAP [Golgi apparatus] | several | - | CHST2 | -
(arm) | keratan sulfate I biosynthesis, precursor 17 + UDP-galactose => pmet_HMR_7352 | Golgi apparatus | - | B4GALT1 or B4GALT2 or B4GALT5 or B4GALT3 | -
(No1) | 5.4616e-08 prot_P15291 [extracellular] + pmet_HMR_7352 [Golgi apparatus] => H+ [Golgi apparatus] + keratan sulfate I biosynthesis, precursor 18 [Golgi apparatus] + UDP [Golgi apparatus] | several | - | B4GALT1 | -
(arm) | keratan sulfate I biosynthesis, precursor 18 + UDP-N-acetylglucosamine => pmet_HMR_7353 | Golgi apparatus | - | B3GNT7 or B3GNT2 or B4GAT1 or QTGAL | -
(No1) | 0.00029869 prot_Q8NFL0 [extracellular] + pmet_HMR_7353 [Golgi apparatus] => H+ [Golgi apparatus] + keratan sulfate I biosynthesis, precursor 19 [Golgi apparatus] + UDP [Golgi apparatus] | several | - | B3GNT7 | -
(No1) | keratan sulfate I biosynthesis, precursor 19 [Golgi apparatus] + PAPS [Golgi apparatus] + 0.00053419 prot_Q9Y4C5 [extracellular] => H+ [Golgi apparatus] + keratan sulfate I biosynthesis, precursor 20 [Golgi apparatus] + PAP [Golgi apparatus] | several | - | CHST2 | -
(arm) | keratan sulfate I biosynthesis, precursor 20 + UDP-galactose => pmet_HMR_7355 | Golgi apparatus | - | B4GALT1 or B4GALT2 or B4GALT5 or B4GALT3 | -
(No1) | 5.4616e-08 prot_P15291 [extracellular] + pmet_HMR_7355 [Golgi apparatus] => H+ [Golgi apparatus] + keratan sulfate I biosynthesis, precursor 21 [Golgi apparatus] + UDP [Golgi apparatus] | several | - | B4GALT1 | -
(arm) | keratan sulfate I biosynthesis, precursor 21 + UDP-N-acetylglucosamine => pmet_HMR_7356 | Golgi apparatus | - | B3GNT7 or B3GNT2 or B4GAT1 or QTGAL | -
(No1) | 0.00029869 prot_Q8NFL0 [extracellular] + pmet_HMR_7356 [Golgi apparatus] => H+ [Golgi apparatus] + keratan sulfate I biosynthesis, precursor 22 [Golgi apparatus] + UDP [Golgi apparatus] | several | - | B3GNT7 | -
(No1) | keratan sulfate I biosynthesis, precursor 22 [Golgi apparatus] + PAPS [Golgi apparatus] + 0.00053419 prot_Q9Y4C5 [extracellular] => H+ [Golgi apparatus] + keratan sulfate I biosynthesis, precursor 23 [Golgi apparatus] + PAP [Golgi apparatus] | several | - | CHST2 | -
(arm) | keratan sulfate I biosynthesis, precursor 23 + UDP-galactose => pmet_HMR_7358 | Golgi apparatus | - | B4GALT1 or B4GALT2 or B4GALT5 or B4GALT3 | -
(No1) | 5.4616e-08 prot_P15291 [extracellular] + pmet_HMR_7358 [Golgi apparatus] => H+ [Golgi apparatus] + keratan sulfate I biosynthesis, precursor 24 [Golgi apparatus] + UDP [Golgi apparatus] | several | - | B4GALT1 | -
(arm) | keratan sulfate I biosynthesis, precursor 24 + UDP-N-acetylglucosamine => pmet_HMR_7359 | Golgi apparatus | - | B3GNT7 or B3GNT2 or B4GAT1 or QTGAL | -
(No1) | 0.00029869 prot_Q8NFL0 [extracellular] + pmet_HMR_7359 [Golgi apparatus] => H+ [Golgi apparatus] + keratan sulfate I biosynthesis, precursor 25 [Golgi apparatus] + UDP [Golgi apparatus] | several | - | B3GNT7 | -
(No1) | keratan sulfate I biosynthesis, precursor 25 [Golgi apparatus] + PAPS [Golgi apparatus] + 0.00053419 prot_Q9Y4C5 [extracellular] => H+ [Golgi apparatus] + keratan sulfate I biosynthesis, precursor 26 [Golgi apparatus] + PAP [Golgi apparatus] | several | - | CHST2 | -
(arm) | keratan sulfate I biosynthesis, precursor 26 + UDP-galactose => pmet_HMR_7361 | Golgi apparatus | - | B4GALT1 or B4GALT2 or B4GALT5 or B4GALT3 | -
(No1) | 5.4616e-08 prot_P15291 [extracellular] + pmet_HMR_7361 [Golgi apparatus] => H+ [Golgi apparatus] + keratan sulfate I biosynthesis, precursor 27 [Golgi apparatus] + UDP [Golgi apparatus] | several | - | B4GALT1 | -
(arm) | keratan sulfate I biosynthesis, precursor 27 + UDP-N-acetylglucosamine => pmet_HMR_7362 | Golgi apparatus | - | B3GNT7 or B3GNT2 or B4GAT1 or QTGAL | -
(No1) | 0.00029869 prot_Q8NFL0 [extracellular] + pmet_HMR_7362 [Golgi apparatus] => H+ [Golgi apparatus] + keratan sulfate I biosynthesis, precursor 28 [Golgi apparatus] + UDP [Golgi apparatus] | several | - | B3GNT7 | -
(No1) | keratan sulfate I biosynthesis, precursor 28 [Golgi apparatus] + PAPS [Golgi apparatus] + 0.00053419 prot_Q9Y4C5 [extracellular] => H+ [Golgi apparatus] + keratan sulfate I biosynthesis, precursor 29 [Golgi apparatus] + PAP [Golgi apparatus] | several | - | CHST2 | -
(arm) | keratan sulfate I biosynthesis, precursor 29 + UDP-galactose => pmet_HMR_7364 | Golgi apparatus | - | B4GALT1 or B4GALT2 or B4GALT5 or B4GALT3 | -
(No1) | 5.4616e-08 prot_P15291 [extracellular] + pmet_HMR_7364 [Golgi apparatus] => H+ [Golgi apparatus] + keratan sulfate I biosynthesis, precursor 30 [Golgi apparatus] + UDP [Golgi apparatus] | several | - | B4GALT1 | -
(arm) | keratan sulfate I biosynthesis, precursor 30 + UDP-N-acetylglucosamine => pmet_HMR_7365 | Golgi apparatus | - | B3GNT7 or B3GNT2 or B4GAT1 or QTGAL | -
(No1) | 0.00029869 prot_Q8NFL0 [extracellular] + pmet_HMR_7365 [Golgi apparatus] => H+ [Golgi apparatus] + keratan sulfate I biosynthesis, precursor 31 [Golgi apparatus] + UDP [Golgi apparatus] | several | - | B3GNT7 | -
(No1) | keratan sulfate I biosynthesis, precursor 31 [Golgi apparatus] + PAPS [Golgi apparatus] + 0.00053419 prot_Q9Y4C5 [extracellular] => H+ [Golgi apparatus] + keratan sulfate I biosynthesis, precursor 32 [Golgi apparatus] + PAP [Golgi apparatus] | several | - | CHST2 | -
(arm) | keratan sulfate I biosynthesis, precursor 32 + UDP-galactose => pmet_HMR_7367 | Golgi apparatus | - | B4GALT1 or B4GALT2 or B4GALT5 or B4GALT3 | -
(No1) | 5.4616e-08 prot_P15291 [extracellular] + pmet_HMR_7367 [Golgi apparatus] => H+ [Golgi apparatus] + keratan sulfate I biosynthesis, precursor 33 [Golgi apparatus] + UDP [Golgi apparatus] | several | - | B4GALT1 | -
(arm) | keratan sulfate I biosynthesis, precursor 33 + UDP-N-acetylglucosamine => pmet_HMR_7368 | Golgi apparatus | - | B3GNT7 or B3GNT2 or B4GAT1 or QTGAL | -
(No1) | 0.00029869 prot_Q8NFL0 [extracellular] + pmet_HMR_7368 [Golgi apparatus] => H+ [Golgi apparatus] + keratan sulfate I biosynthesis, precursor 34 [Golgi apparatus] + UDP [Golgi apparatus] | several | - | B3GNT7 | -
(No1) | keratan sulfate I biosynthesis, precursor 34 [Golgi apparatus] + PAPS [Golgi apparatus] + 0.00053419 prot_Q9Y4C5 [extracellular] => H+ [Golgi apparatus] + keratan sulfate I biosynthesis, precursor 35 [Golgi apparatus] + PAP [Golgi apparatus] | several | - | CHST2 | -
(arm) | keratan sulfate I biosynthesis, precursor 35 + UDP-galactose => pmet_HMR_7370 | Golgi apparatus | - | B4GALT1 or B4GALT2 or B4GALT5 or B4GALT3 | -
(No1) | 5.4616e-08 prot_P15291 [extracellular] + pmet_HMR_7370 [Golgi apparatus] => H+ [Golgi apparatus] + keratan sulfate I biosynthesis, precursor 36 [Golgi apparatus] + UDP [Golgi apparatus] | several | - | B4GALT1 | -
(arm) | keratan sulfate I biosynthesis, precursor 36 + PAPS => pmet_HMR_7371 | Golgi apparatus | - | CHST3 or CHST7 | -
(No1) | 1.0769 prot_Q7LGC8 [extracellular] + pmet_HMR_7371 [Golgi apparatus] => H+ [Golgi apparatus] + keratan sulfate I [Golgi apparatus] + PAP [Golgi apparatus] | several | - | CHST3 | -
(No2) | 1.0769 prot_Q9NS84 [extracellular] + pmet_HMR_7371 [Golgi apparatus] => H+ [Golgi apparatus] + keratan sulfate I [Golgi apparatus] + PAP [Golgi apparatus] | several | - | CHST7 | -
(No2) | 5.4616e-08 prot_O60909 [extracellular] + pmet_HMR_7370 [Golgi apparatus] => H+ [Golgi apparatus] + keratan sulfate I biosynthesis, precursor 36 [Golgi apparatus] + UDP [Golgi apparatus] | several | - | B4GALT2 | -
(No3) | 5.4616e-08 prot_O43286 [extracellular] + pmet_HMR_7370 [Golgi apparatus] => H+ [Golgi apparatus] + keratan sulfate I biosynthesis, precursor 36 [Golgi apparatus] + UDP [Golgi apparatus] | several | - | B4GALT5 | -
(No4) | 5.4616e-08 prot_O60512 [extracellular] + pmet_HMR_7370 [Golgi apparatus] => H+ [Golgi apparatus] + keratan sulfate I biosynthesis, precursor 36 [Golgi apparatus] + UDP [Golgi apparatus] | several | - | B4GALT3 | -
(No2) | 0.0015694 prot_Q9NY97 [extracellular] + pmet_HMR_7368 [Golgi apparatus] => H+ [Golgi apparatus] + keratan sulfate I biosynthesis, precursor 34 [Golgi apparatus] + UDP [Golgi apparatus] | several | - | B3GNT2 | -
(No3) | 0.00029869 prot_O43505 [extracellular] + pmet_HMR_7368 [Golgi apparatus] => H+ [Golgi apparatus] + keratan sulfate I biosynthesis, precursor 34 [Golgi apparatus] + UDP [Golgi apparatus] | several | - | B4GAT1 | -
(No4) | 0.00029869 prot_Q67FW5 [extracellular] + pmet_HMR_7368 [Golgi apparatus] => H+ [Golgi apparatus] + keratan sulfate I biosynthesis, precursor 34 [Golgi apparatus] + UDP [Golgi apparatus] | several | - | QTGAL | -
(No2) | 5.4616e-08 prot_O60909 [extracellular] + pmet_HMR_7367 [Golgi apparatus] => H+ [Golgi apparatus] + keratan sulfate I biosynthesis, precursor 33 [Golgi apparatus] + UDP [Golgi apparatus] | several | - | B4GALT2 | -
(No3) | 5.4616e-08 prot_O43286 [extracellular] + pmet_HMR_7367 [Golgi apparatus] => H+ [Golgi apparatus] + keratan sulfate I biosynthesis, precursor 33 [Golgi apparatus] + UDP [Golgi apparatus] | several | - | B4GALT5 | -
(No4) | 5.4616e-08 prot_O60512 [extracellular] + pmet_HMR_7367 [Golgi apparatus] => H+ [Golgi apparatus] + keratan sulfate I biosynthesis, precursor 33 [Golgi apparatus] + UDP [Golgi apparatus] | several | - | B4GALT3 | -
(No2) | 0.0015694 prot_Q9NY97 [extracellular] + pmet_HMR_7365 [Golgi apparatus] => H+ [Golgi apparatus] + keratan sulfate I biosynthesis, precursor 31 [Golgi apparatus] + UDP [Golgi apparatus] | several | - | B3GNT2 | -
(No3) | 0.00029869 prot_O43505 [extracellular] + pmet_HMR_7365 [Golgi apparatus] => H+ [Golgi apparatus] + keratan sulfate I biosynthesis, precursor 31 [Golgi apparatus] + UDP [Golgi apparatus] | several | - | B4GAT1 | -
(No4) | 0.00029869 prot_Q67FW5 [extracellular] + pmet_HMR_7365 [Golgi apparatus] => H+ [Golgi apparatus] + keratan sulfate I biosynthesis, precursor 31 [Golgi apparatus] + UDP [Golgi apparatus] | several | - | QTGAL | -
(No2) | 5.4616e-08 prot_O60909 [extracellular] + pmet_HMR_7364 [Golgi apparatus] => H+ [Golgi apparatus] + keratan sulfate I biosynthesis, precursor 30 [Golgi apparatus] + UDP [Golgi apparatus] | several | - | B4GALT2 | -
(No3) | 5.4616e-08 prot_O43286 [extracellular] + pmet_HMR_7364 [Golgi apparatus] => H+ [Golgi apparatus] + keratan sulfate I biosynthesis, precursor 30 [Golgi apparatus] + UDP [Golgi apparatus] | several | - | B4GALT5 | -
(No4) | 5.4616e-08 prot_O60512 [extracellular] + pmet_HMR_7364 [Golgi apparatus] => H+ [Golgi apparatus] + keratan sulfate I biosynthesis, precursor 30 [Golgi apparatus] + UDP [Golgi apparatus] | several | - | B4GALT3 | -
(No2) | 0.0015694 prot_Q9NY97 [extracellular] + pmet_HMR_7362 [Golgi apparatus] => H+ [Golgi apparatus] + keratan sulfate I biosynthesis, precursor 28 [Golgi apparatus] + UDP [Golgi apparatus] | several | - | B3GNT2 | -
(No3) | 0.00029869 prot_O43505 [extracellular] + pmet_HMR_7362 [Golgi apparatus] => H+ [Golgi apparatus] + keratan sulfate I biosynthesis, precursor 28 [Golgi apparatus] + UDP [Golgi apparatus] | several | - | B4GAT1 | -
(No4) | 0.00029869 prot_Q67FW5 [extracellular] + pmet_HMR_7362 [Golgi apparatus] => H+ [Golgi apparatus] + keratan sulfate I biosynthesis, precursor 28 [Golgi apparatus] + UDP [Golgi apparatus] | several | - | QTGAL | -
(No2) | 5.4616e-08 prot_O60909 [extracellular] + pmet_HMR_7361 [Golgi apparatus] => H+ [Golgi apparatus] + keratan sulfate I biosynthesis, precursor 27 [Golgi apparatus] + UDP [Golgi apparatus] | several | - | B4GALT2 | -
(No3) | 5.4616e-08 prot_O43286 [extracellular] + pmet_HMR_7361 [Golgi apparatus] => H+ [Golgi apparatus] + keratan sulfate I biosynthesis, precursor 27 [Golgi apparatus] + UDP [Golgi apparatus] | several | - | B4GALT5 | -
(No4) | 5.4616e-08 prot_O60512 [extracellular] + pmet_HMR_7361 [Golgi apparatus] => H+ [Golgi apparatus] + keratan sulfate I biosynthesis, precursor 27 [Golgi apparatus] + UDP [Golgi apparatus] | several | - | B4GALT3 | -
(No2) | 0.0015694 prot_Q9NY97 [extracellular] + pmet_HMR_7359 [Golgi apparatus] => H+ [Golgi apparatus] + keratan sulfate I biosynthesis, precursor 25 [Golgi apparatus] + UDP [Golgi apparatus] | several | - | B3GNT2 | -
(No3) | 0.00029869 prot_O43505 [extracellular] + pmet_HMR_7359 [Golgi apparatus] => H+ [Golgi apparatus] + keratan sulfate I biosynthesis, precursor 25 [Golgi apparatus] + UDP [Golgi apparatus] | several | - | B4GAT1 | -
(No4) | 0.00029869 prot_Q67FW5 [extracellular] + pmet_HMR_7359 [Golgi apparatus] => H+ [Golgi apparatus] + keratan sulfate I biosynthesis, precursor 25 [Golgi apparatus] + UDP [Golgi apparatus] | several | - | QTGAL | -
(No2) | 5.4616e-08 prot_O60909 [extracellular] + pmet_HMR_7358 [Golgi apparatus] => H+ [Golgi apparatus] + keratan sulfate I biosynthesis, precursor 24 [Golgi apparatus] + UDP [Golgi apparatus] | several | - | B4GALT2 | -
(No3) | 5.4616e-08 prot_O43286 [extracellular] + pmet_HMR_7358 [Golgi apparatus] => H+ [Golgi apparatus] + keratan sulfate I biosynthesis, precursor 24 [Golgi apparatus] + UDP [Golgi apparatus] | several | - | B4GALT5 | -
(No4) | 5.4616e-08 prot_O60512 [extracellular] + pmet_HMR_7358 [Golgi apparatus] => H+ [Golgi apparatus] + keratan sulfate I biosynthesis, precursor 24 [Golgi apparatus] + UDP [Golgi apparatus] | several | - | B4GALT3 | -
(No2) | 0.0015694 prot_Q9NY97 [extracellular] + pmet_HMR_7356 [Golgi apparatus] => H+ [Golgi apparatus] + keratan sulfate I biosynthesis, precursor 22 [Golgi apparatus] + UDP [Golgi apparatus] | several | - | B3GNT2 | -
(No3) | 0.00029869 prot_O43505 [extracellular] + pmet_HMR_7356 [Golgi apparatus] => H+ [Golgi apparatus] + keratan sulfate I biosynthesis, precursor 22 [Golgi apparatus] + UDP [Golgi apparatus] | several | - | B4GAT1 | -
(No4) | 0.00029869 prot_Q67FW5 [extracellular] + pmet_HMR_7356 [Golgi apparatus] => H+ [Golgi apparatus] + keratan sulfate I biosynthesis, precursor 22 [Golgi apparatus] + UDP [Golgi apparatus] | several | - | QTGAL | -
(No2) | 5.4616e-08 prot_O60909 [extracellular] + pmet_HMR_7355 [Golgi apparatus] => H+ [Golgi apparatus] + keratan sulfate I biosynthesis, precursor 21 [Golgi apparatus] + UDP [Golgi apparatus] | several | - | B4GALT2 | -
(No3) | 5.4616e-08 prot_O43286 [extracellular] + pmet_HMR_7355 [Golgi apparatus] => H+ [Golgi apparatus] + keratan sulfate I biosynthesis, precursor 21 [Golgi apparatus] + UDP [Golgi apparatus] | several | - | B4GALT5 | -
(No4) | 5.4616e-08 prot_O60512 [extracellular] + pmet_HMR_7355 [Golgi apparatus] => H+ [Golgi apparatus] + keratan sulfate I biosynthesis, precursor 21 [Golgi apparatus] + UDP [Golgi apparatus] | several | - | B4GALT3 | -
(No2) | 0.0015694 prot_Q9NY97 [extracellular] + pmet_HMR_7353 [Golgi apparatus] => H+ [Golgi apparatus] + keratan sulfate I biosynthesis, precursor 19 [Golgi apparatus] + UDP [Golgi apparatus] | several | - | B3GNT2 | -
(No3) | 0.00029869 prot_O43505 [extracellular] + pmet_HMR_7353 [Golgi apparatus] => H+ [Golgi apparatus] + keratan sulfate I biosynthesis, precursor 19 [Golgi apparatus] + UDP [Golgi apparatus] | several | - | B4GAT1 | -
(No4) | 0.00029869 prot_Q67FW5 [extracellular] + pmet_HMR_7353 [Golgi apparatus] => H+ [Golgi apparatus] + keratan sulfate I biosynthesis, precursor 19 [Golgi apparatus] + UDP [Golgi apparatus] | several | - | QTGAL | -
(No2) | 5.4616e-08 prot_O60909 [extracellular] + pmet_HMR_7352 [Golgi apparatus] => H+ [Golgi apparatus] + keratan sulfate I biosynthesis, precursor 18 [Golgi apparatus] + UDP [Golgi apparatus] | several | - | B4GALT2 | -
(No3) | 5.4616e-08 prot_O43286 [extracellular] + pmet_HMR_7352 [Golgi apparatus] => H+ [Golgi apparatus] + keratan sulfate I biosynthesis, precursor 18 [Golgi apparatus] + UDP [Golgi apparatus] | several | - | B4GALT5 | -
(No4) | 5.4616e-08 prot_O60512 [extracellular] + pmet_HMR_7352 [Golgi apparatus] => H+ [Golgi apparatus] + keratan sulfate I biosynthesis, precursor 18 [Golgi apparatus] + UDP [Golgi apparatus] | several | - | B4GALT3 | -
(No2) | 0.0015694 prot_Q9NY97 [extracellular] + pmet_HMR_7350 [Golgi apparatus] => H+ [Golgi apparatus] + keratan sulfate I biosynthesis, precursor 16 [Golgi apparatus] + UDP [Golgi apparatus] | several | - | B3GNT2 | -
(No3) | 0.00029869 prot_O43505 [extracellular] + pmet_HMR_7350 [Golgi apparatus] => H+ [Golgi apparatus] + keratan sulfate I biosynthesis, precursor 16 [Golgi apparatus] + UDP [Golgi apparatus] | several | - | B4GAT1 | -
(No4) | 0.00029869 prot_Q67FW5 [extracellular] + pmet_HMR_7350 [Golgi apparatus] => H+ [Golgi apparatus] + keratan sulfate I biosynthesis, precursor 16 [Golgi apparatus] + UDP [Golgi apparatus] | several | - | QTGAL | -
(No2) | 5.4616e-08 prot_O60909 [extracellular] + pmet_HMR_7349 [Golgi apparatus] => H+ [Golgi apparatus] + keratan sulfate I biosynthesis, precursor 15 [Golgi apparatus] + UDP [Golgi apparatus] | several | - | B4GALT2 | -
(No3) | 5.4616e-08 prot_O43286 [extracellular] + pmet_HMR_7349 [Golgi apparatus] => H+ [Golgi apparatus] + keratan sulfate I biosynthesis, precursor 15 [Golgi apparatus] + UDP [Golgi apparatus] | several | - | B4GALT5 | -
(No4) | 5.4616e-08 prot_O60512 [extracellular] + pmet_HMR_7349 [Golgi apparatus] => H+ [Golgi apparatus] + keratan sulfate I biosynthesis, precursor 15 [Golgi apparatus] + UDP [Golgi apparatus] | several | - | B4GALT3 | -
(No2) | 0.0015694 prot_Q9NY97 [extracellular] + pmet_HMR_7347 [Golgi apparatus] => H+ [Golgi apparatus] + keratan sulfate I biosynthesis, precursor 13 [Golgi apparatus] + UDP [Golgi apparatus] | several | - | B3GNT2 | -
(No3) | 0.00029869 prot_O43505 [extracellular] + pmet_HMR_7347 [Golgi apparatus] => H+ [Golgi apparatus] + keratan sulfate I biosynthesis, precursor 13 [Golgi apparatus] + UDP [Golgi apparatus] | several | - | B4GAT1 | -
(No4) | 0.00029869 prot_Q67FW5 [extracellular] + pmet_HMR_7347 [Golgi apparatus] => H+ [Golgi apparatus] + keratan sulfate I biosynthesis, precursor 13 [Golgi apparatus] + UDP [Golgi apparatus] | several | - | QTGAL | -
(No2) | 5.4616e-08 prot_O60909 [extracellular] + pmet_HMR_7346 [Golgi apparatus] => H+ [Golgi apparatus] + keratan sulfate I biosynthesis, precursor 12 [Golgi apparatus] + UDP [Golgi apparatus] | several | - | B4GALT2 | -
(No3) | 5.4616e-08 prot_O43286 [extracellular] + pmet_HMR_7346 [Golgi apparatus] => H+ [Golgi apparatus] + keratan sulfate I biosynthesis, precursor 12 [Golgi apparatus] + UDP [Golgi apparatus] | several | - | B4GALT5 | -
(No4) | 5.4616e-08 prot_O60512 [extracellular] + pmet_HMR_7346 [Golgi apparatus] => H+ [Golgi apparatus] + keratan sulfate I biosynthesis, precursor 12 [Golgi apparatus] + UDP [Golgi apparatus] | several | - | B4GALT3 | -

Subsystem: Keratan sulfate biosynthesis